De Novo Triacylglycerol Biosynthesis TG(i-22:0/16:0/i-17:0) (SMP0111563, PW112606)

Organism: Bos taurus
Category: Metabolite Pathway / Metabolic
Propagated by homology from SMP0041747

Summary:
A triglyceride (TG, triacylglycerol, TAG, or triacylglyceride) is an ester derived from glycerol and three fatty acids. Triglycerides are the main constituents of body fat in humans and other animals, as well as vegetable fat. They are also present in the blood to enable the bidirectional transference of adipose fat and blood glucose from the liver, and are a major component of human skin oils (Wikipedia). De novo biosynthesis of triglycerides is also known as the phosphatidic acid pathway, and it is mainly associated with the liver and adipose tissue. All membrane-localized enzymes are coloured dark green in the image. First, dihydroxyacetone phosphate (or glycerone phosphate) from glycolysis is used by the cytosolic enzyme glycerol-3-phosphate dehydrogenase [NAD(+)] to synthesize sn-glycerol 3-phosphate. Second, the mitochondrial outer membrane enzyme glycerol-3-phosphate acyltransferase esterifies an acyl-group to the sn-1 position of sn-glycerol 3-phosphate to form 1-acyl-sn-glycerol 3-phosphate (lysophosphatidic acid or LPA). The next three steps are localized to the endoplasmic reticulum membrane. The enzyme 1-acyl-sn-glycerol-3-phosphate acyltransferase converts LPA into phosphatidic acid (1,2-diacyl-sn-glycerol 3-phosphate) by esterifying an acyl-group to the sn-2 position of the glycerol backbone. Next, magnesium-dependent phosphatidate phosphatase catalyzes the conversion of phosphatidic acid into diacylglycerol. Last, the enzyme diacylglycerol O-acyltransferase synthesizes triacylglycerol from diacylglycerol and a fatty acyl-CoA.

Reactions:
1. NADH + Dihydroxyacetone phosphate + Hydrogen Ion => NAD + Glycerol 3-phosphate; catalysed by Glycerol-3-phosphate dehydrogenase [NAD(+)], cytoplasmic (GPD1)
2. Isodocosanoyl-CoA + Glycerol 3-phosphate => Coenzyme A + LPA(i-22:0/0:0); catalysed by Dihydroxyacetone phosphate acyltransferase (GNPAT)
3. Transport: LPA(i-22:0/0:0) [Mitochondrial Outer Membrane] => LPA(i-22:0/0:0) [Endoplasmic Reticulum Membrane]
4. LPA(i-22:0/0:0) + Palmityl-CoA => Coenzyme A + PA(i-22:0/16:0); catalysed by 1-acyl-sn-glycerol-3-phosphate acyltransferase alpha (AGPAT1)
5. Water + PA(i-22:0/16:0) => DG(i-22:0/16:0/0:0) + Phosphate; catalysed by Lipin 1 (LPIN1)
6. DG(i-22:0/16:0/0:0) + Isoheptadecanoyl-CoA => Coenzyme A + TG(i-22:0/16:0/i-17:0); catalysed by Diacylglycerol O-acyltransferase 1 (DGAT1)

Linked pathways:
Glycolysis via Dihydroxyacetone phosphate

Proteins:
Glycerol-3-phosphate dehydrogenase [NAD(+)], cytoplasmic (GPD1, Q5EA88); Dihydroxyacetone phosphate acyltransferase (GNPAT, A4IF87); Lipin 1 (LPIN1, E1BPE8); Diacylglycerol O-acyltransferase 1 (DGAT1, Q8MK44); 1-acyl-sn-glycerol-3-phosphate acyltransferase alpha (AGPAT1, Q95JH2)

Metabolites:
Coenzyme A; DG(i-22:0/16:0/0:0); Dihydroxyacetone phosphate; Glycerol 3-phosphate; Hydrogen Ion; Isodocosanoyl-CoA; Isoheptadecanoyl-CoA; LPA(i-22:0/0:0); NAD; NADH; PA(i-22:0/16:0); Palmityl-CoA; Phosphate; TG(i-22:0/16:0/i-17:0); Water

References:
PMID 8944226, PMID 16305752, PMID 11860120, PMID 19393038, PMID 11827942, PMID 12077321